modelPP_Inulinase (edkerk/pcSecYeastSpecies): Reactions with no subsystem (part 54 of 128)
Organism: Komagataella phaffii GS115
18092 reactions and 849 genes.

9001. r_PAS_chr2-1_0633_SP_degradation
   19 H2O + 19 ATP + PAS_chr2-1_0633_sp → 19 H+ + 19 Phosphate + 19 ADP + L-Methionine + 2 L-Serine + L-Alanine + 2 L-Phenylalanine + L-Lysine + L-Tyrosine + L-Cysteine + 3 L-Leucine + L-Valine + 2 L-Isoleucine  (cytoplasm)

9002. r_PAS_chr2-1_0636_SP_degradation
   27 H2O + 27 ATP + PAS_chr2-1_0636_sp → 27 H+ + 27 Phosphate + L-Glutamate + 27 ADP + L-Methionine + 3 L-Serine + 3 L-Alanine + L-Asparagine + 2 L-Phenylalanine + 4 L-Leucine + 3 L-Valine + 3 L-Isoleucine  (cytoplasm)

9003. r_PAS_chr2-1_0699_SP_degradation
   27 H2O + 27 ATP + PAS_chr2-1_0699_sp → 27 H+ + 27 Phosphate + 2 L-Glutamine + 2 L-Glutamate + 27 ADP + L-Methionine + 5 L-Serine + L-Alanine + L-Aspartate + Glycine + L-Asparagine + L-Lysine + 2 L-Leucine + L-Histidine + L-Valine + 2 L-Proline  (cytoplasm)

9004. r_PAS_chr2-1_0772_SP_degradation
   29 H2O + 29 ATP + PAS_chr2-1_0772_sp → 29 H+ + 29 Phosphate + 29 ADP + L-Methionine + 2 L-Serine + 2 L-Alanine + L-Aspartate + 2 Glycine + L-Arginine + 4 L-Phenylalanine + L-Lysine + L-Threonine + L-Cysteine + 4 L-Leucine + L-Histidine + L-Proline + L-Isoleucine  (cytoplasm)

9005. r_PAS_chr2-2_0114_SP_degradation
   26 H2O + 26 ATP + PAS_chr2-2_0114_sp → 26 H+ + 26 Phosphate + L-Glutamine + 26 ADP + L-Methionine + 2 L-Alanine + Glycine + L-Asparagine + L-Arginine + 2 L-Phenylalanine + L-Lysine + 2 L-Cysteine + 3 L-Leucine + L-Valine + 4 L-Isoleucine  (cytoplasm)

9006. r_PAS_chr2-2_0185_SP_degradation
   27 H2O + 27 ATP + PAS_chr2-2_0185_sp → 27 H+ + 27 Phosphate + 2 L-Glutamine + 2 L-Glutamate + 27 ADP + L-Methionine + 3 L-Serine + 2 L-Aspartate + Glycine + 2 L-Arginine + L-Phenylalanine + L-Lysine + L-Tyrosine + 4 L-Leucine + L-Proline  (cytoplasm)

9007. r_PAS_chr2-2_0427_SP_degradation
   29 H2O + 29 ATP + PAS_chr2-2_0427_sp → 29 H+ + 29 Phosphate + L-Glutamate + 29 ADP + 2 L-Methionine + L-Serine + 3 L-Alanine + L-Aspartate + L-Arginine + 3 L-Phenylalanine + L-Threonine + 6 L-Leucine + 2 L-Proline + 2 L-Isoleucine  (cytoplasm)

9008. r_PAS_chr2-2_0445_subunit_degradation
   439 H2O + 439 ATP + PAS_chr2-2_0445_subunit → 439 H+ + 439 Phosphate + 17 L-Glutamine + 35 L-Glutamate + 439 ADP + 10 L-Methionine + 24 L-Serine + 30 L-Alanine + 24 L-Aspartate + 17 Glycine + 23 L-Asparagine + 13 L-Arginine + 15 L-Phenylalanine + 20 L-Lysine + 4 L-Tyrosine + 18 L-Threonine + 2 L-Cysteine + 24 L-Leucine + L-Histidine + 25 L-Valine + 18 L-Proline + 19 L-Isoleucine  (cytoplasm)

9009. r_PAS_chr3_0338_SP_degradation
   27 H2O + 27 ATP + PAS_chr3_0338_sp → 27 H+ + 27 Phosphate + 27 ADP + L-Methionine + L-Serine + 3 L-Alanine + L-Asparagine + L-Arginine + 3 L-Phenylalanine + L-Lysine + 3 L-Threonine + 3 L-Leucine + L-Valine + 3 L-Isoleucine  (cytoplasm)

9010. r_PAS_chr3_0343_SP_degradation
   32 H2O + 32 ATP + PAS_chr3_0343_sp → 32 H+ + 32 Phosphate + 32 ADP + 2 L-Methionine + 3 L-Serine + L-Alanine + L-Aspartate + L-Asparagine + L-Arginine + L-Phenylalanine + 2 L-Lysine + 7 L-Leucine + 3 L-Valine + L-Proline + 2 L-Isoleucine  (cytoplasm)

9011. r_PAS_chr3_0370_SP_degradation
   27 H2O + 27 ATP + PAS_chr3_0370_sp → 27 H+ + 27 Phosphate + L-Glutamine + 27 ADP + L-Methionine + Glycine + 3 L-Arginine + L-Tryptophan + L-Phenylalanine + 2 L-Lysine + 5 L-Leucine + 4 L-Valine + 2 L-Isoleucine  (cytoplasm)

9012. r_PAS_chr3_0475_SP_degradation
   27 H2O + 27 ATP + PAS_chr3_0475_sp → 27 H+ + 27 Phosphate + 6 L-Glutamate + 27 ADP + L-Methionine + 4 L-Serine + 2 L-Arginine + L-Lysine + L-Threonine + 2 L-Leucine + 3 L-Proline + L-Isoleucine  (cytoplasm)

9013. r_PAS_chr3_0483_SP_degradation
   27 H2O + 27 ATP + PAS_chr3_0483_sp → 27 H+ + 27 Phosphate + L-Glutamine + 27 ADP + L-Methionine + L-Serine + 2 L-Alanine + 2 L-Asparagine + 2 L-Arginine + L-Tryptophan + L-Phenylalanine + L-Lysine + 2 L-Threonine + 3 L-Leucine + L-Valine + 3 L-Isoleucine  (cytoplasm)

9014. r_PAS_chr3_0515_SP_degradation
   27 H2O + 27 ATP + PAS_chr3_0515_sp → 27 H+ + 27 Phosphate + L-Glutamine + 27 ADP + 2 L-Methionine + 2 L-Serine + L-Alanine + L-Aspartate + Glycine + L-Asparagine + 2 L-Arginine + L-Phenylalanine + 2 L-Lysine + L-Threonine + 2 L-Leucine + L-Valine + L-Proline + 2 L-Isoleucine  (cytoplasm)

9015. r_PAS_chr3_0538_subunit_degradation
   1444 H2O + 1444 ATP + PAS_chr3_0538_subunit → 1444 H+ + 1444 Phosphate + 36 L-Glutamine + 66 L-Glutamate + 1444 ADP + 18 L-Methionine + 70 L-Serine + 69 L-Alanine + 53 L-Aspartate + 47 Glycine + 50 L-Asparagine + 56 L-Arginine + 11 L-Tryptophan + 77 L-Phenylalanine + 38 L-Lysine + 37 L-Tyrosine + 56 L-Threonine + 21 L-Cysteine + 144 L-Leucine + 27 L-Histidine + 73 L-Valine + 70 L-Proline + 93 L-Isoleucine  (cytoplasm)

9016. r_PAS_chr3_0685_SP_degradation
   26 H2O + 26 ATP + PAS_chr3_0685_sp → 26 H+ + 26 Phosphate + L-Glutamine + 26 ADP + L-Methionine + 2 L-Serine + L-Alanine + 2 Glycine + 2 L-Phenylalanine + L-Lysine + L-Threonine + L-Cysteine + 4 L-Leucine + 2 L-Valine + 2 L-Isoleucine  (cytoplasm)

9017. r_PAS_chr3_0787_SP_degradation
   27 H2O + 27 ATP + PAS_chr3_0787_sp → 27 H+ + 27 Phosphate + 27 ADP + 2 L-Methionine + 2 L-Serine + 2 L-Alanine + L-Asparagine + L-Arginine + 2 L-Phenylalanine + 3 L-Lysine + L-Cysteine + 4 L-Leucine + 2 L-Valine + L-Proline  (cytoplasm)

9018. r_PAS_chr3_1018_SP_degradation
   19 H2O + 19 ATP + PAS_chr3_1018_sp → 19 H+ + 19 Phosphate + 19 ADP + L-Methionine + 2 L-Alanine + 2 L-Phenylalanine + L-Tyrosine + L-Threonine + 3 L-Cysteine + 3 L-Leucine + 2 L-Isoleucine  (cytoplasm)

9019. r_PAS_chr3_1167_subunit_degradation
   263 H2O + 263 ATP + PAS_chr3_1167_subunit → 263 H+ + 263 Phosphate + 12 L-Glutamine + 11 L-Glutamate + 263 ADP + 5 L-Methionine + 17 L-Serine + 12 L-Alanine + 15 L-Aspartate + 16 Glycine + 11 L-Asparagine + 8 L-Arginine + 2 L-Tryptophan + 8 L-Phenylalanine + 13 L-Lysine + 9 L-Tyrosine + 14 L-Threonine + 3 L-Cysteine + 17 L-Leucine + L-Histidine + 13 L-Valine + L-Proline + 16 L-Isoleucine  (cytoplasm)

9020. r_PAS_chr3_1229_subunit_degradation
   1167 H2O + 1167 ATP + PAS_chr3_1229_subunit → 1167 H+ + 1167 Phosphate + 46 L-Glutamine + 57 L-Glutamate + 1167 ADP + 14 L-Methionine + 70 L-Serine + 26 L-Alanine + 71 L-Aspartate + 26 Glycine + 69 L-Asparagine + 35 L-Arginine + 7 L-Tryptophan + 44 L-Phenylalanine + 64 L-Lysine + 38 L-Tyrosine + 44 L-Threonine + 9 L-Cysteine + 127 L-Leucine + 22 L-Histidine + 46 L-Valine + 20 L-Proline + 64 L-Isoleucine  (cytoplasm)

9021. r_PAS_chr3_1259_SP_degradation
   27 H2O + 27 ATP + PAS_chr3_1259_sp → 27 H+ + 27 Phosphate + 2 L-Glutamate + 27 ADP + L-Methionine + 3 L-Serine + L-Aspartate + Glycine + 2 L-Asparagine + L-Tyrosine + L-Threonine + 2 L-Cysteine + 4 L-Leucine + 2 L-Valine + L-Isoleucine  (cytoplasm)

9022. r_PAS_chr4_0103_SP_degradation
   27 H2O + 27 ATP + PAS_chr4_0103_sp → 27 H+ + 27 Phosphate + 2 L-Glutamine + 27 ADP + L-Methionine + L-Serine + 2 L-Asparagine + 2 L-Arginine + L-Phenylalanine + 2 L-Lysine + 2 L-Leucine + 2 L-Histidine + 2 L-Valine + 2 L-Proline + 2 L-Isoleucine  (cytoplasm)

9023. r_PAS_chr4_0156_SP_degradation
   27 H2O + 27 ATP + PAS_chr4_0156_sp → 27 H+ + 27 Phosphate + 27 ADP + L-Methionine + 3 L-Serine + 2 L-Alanine + Glycine + L-Arginine + L-Tryptophan + 2 L-Phenylalanine + 2 L-Tyrosine + L-Threonine + 3 L-Leucine + L-Valine + 3 L-Isoleucine  (cytoplasm)

9024. r_PAS_chr4_0261_SP_degradation
   20 H2O + 20 ATP + PAS_chr4_0261_sp → 20 H+ + 20 Phosphate + 20 ADP + L-Methionine + 2 L-Alanine + Glycine + L-Lysine + L-Tyrosine + 2 L-Cysteine + 4 L-Leucine + L-Valine + 3 L-Isoleucine  (cytoplasm)

9025. r_PAS_chr4_0395_SP_degradation
   27 H2O + 27 ATP + PAS_chr4_0395_sp → 27 H+ + 27 Phosphate + 3 L-Glutamate + 27 ADP + L-Methionine + L-Serine + 2 L-Alanine + 2 L-Aspartate + L-Arginine + L-Tryptophan + L-Phenylalanine + 3 L-Tyrosine + 2 L-Threonine + 2 L-Valine + L-Proline + L-Isoleucine  (cytoplasm)

9026. r_PAS_chr4_0403_SP_degradation
   27 H2O + 27 ATP + PAS_chr4_0403_sp → 27 H+ + 27 Phosphate + L-Glutamine + 27 ADP + L-Methionine + L-Serine + 2 L-Alanine + L-Aspartate + L-Asparagine + L-Arginine + L-Phenylalanine + 2 L-Threonine + 5 L-Leucine + L-Valine + L-Proline + 3 L-Isoleucine  (cytoplasm)

9027. r_PAS_chr4_0606_SP_degradation
   27 H2O + 27 ATP + PAS_chr4_0606_sp → 27 H+ + 27 Phosphate + 27 ADP + 2 L-Methionine + L-Alanine + L-Aspartate + 2 Glycine + L-Phenylalanine + 3 L-Lysine + 3 L-Tyrosine + 3 L-Threonine + L-Leucine + L-Valine + 2 L-Proline + L-Isoleucine  (cytoplasm)

9028. r_PAS_chr4_0775_SP_degradation
   27 H2O + 27 ATP + PAS_chr4_0775_sp → 27 H+ + 27 Phosphate + 27 ADP + L-Methionine + 2 L-Serine + L-Aspartate + Glycine + L-Asparagine + L-Arginine + L-Phenylalanine + 4 L-Leucine + 2 L-Histidine + 7 L-Isoleucine  (cytoplasm)

9029. r_PAS_chr4_0844_SP_degradation
   28 H2O + 28 ATP + PAS_chr4_0844_sp → 28 H+ + 28 Phosphate + 2 L-Glutamine + 28 ADP + L-Methionine + 2 L-Serine + 4 L-Alanine + 2 L-Asparagine + L-Tryptophan + L-Phenylalanine + L-Lysine + 2 L-Threonine + 3 L-Leucine + L-Valine + 2 L-Isoleucine  (cytoplasm)

9030. PAS_c121_0005 folding into n (PAS_c121_0005_folding_n)
   PAS_c121_0005_peptide → PAS_c121_0005_folding  (nucleus)

9031. PAS_c121_0005 Misfolding (PAS_c121_0005_misfold_n)
   PAS_c121_0005_folding → PAS_c121_0005_misfolding  (nucleus)

9032. PAS_c121_0005 Misfolding (PAS_c121_0005_degradation_misfolding_n)
   PAS_c121_0005_misfolding → PAS_c121_0005_subunit  (nucleus)

9033. PAS_chr1-1_0004 folding into n (PAS_chr1-1_0004_folding_n)
   PAS_chr1-1_0004_peptide → PAS_chr1-1_0004_folding  (nucleus)

9034. PAS_chr1-1_0004 Misfolding (PAS_chr1-1_0004_misfold_n)
   PAS_chr1-1_0004_folding → PAS_chr1-1_0004_misfolding  (nucleus)

9035. PAS_chr1-1_0004 Misfolding (PAS_chr1-1_0004_degradation_misfolding_n)
   PAS_chr1-1_0004_misfolding → PAS_chr1-1_0004_subunit  (nucleus)

9036. PAS_chr1-1_0022 folding into n (PAS_chr1-1_0022_folding_n)
   PAS_chr1-1_0022_peptide → PAS_chr1-1_0022_folding  (nucleus)

9037. PAS_chr1-1_0022 Misfolding (PAS_chr1-1_0022_misfold_n)
   PAS_chr1-1_0022_folding → PAS_chr1-1_0022_misfolding  (nucleus)

9038. PAS_chr1-1_0022 Misfolding (PAS_chr1-1_0022_degradation_misfolding_n)
   PAS_chr1-1_0022_misfolding → PAS_chr1-1_0022_subunit  (nucleus)

9039. PAS_chr1-1_0046 folding into n (PAS_chr1-1_0046_folding_n)
   PAS_chr1-1_0046_peptide → PAS_chr1-1_0046_folding  (nucleus)

9040. PAS_chr1-1_0046 Misfolding (PAS_chr1-1_0046_misfold_n)
   PAS_chr1-1_0046_folding → PAS_chr1-1_0046_misfolding  (nucleus)

9041. PAS_chr1-1_0046 Misfolding (PAS_chr1-1_0046_degradation_misfolding_n)
   PAS_chr1-1_0046_misfolding → PAS_chr1-1_0046_subunit  (nucleus)

9042. PAS_chr1-1_0058 folding into n (PAS_chr1-1_0058_folding_n)
   PAS_chr1-1_0058_peptide → PAS_chr1-1_0058_folding  (nucleus)

9043. PAS_chr1-1_0058 Misfolding (PAS_chr1-1_0058_misfold_n)
   PAS_chr1-1_0058_folding → PAS_chr1-1_0058_misfolding  (nucleus)

9044. PAS_chr1-1_0058 Misfolding (PAS_chr1-1_0058_degradation_misfolding_n)
   PAS_chr1-1_0058_misfolding → PAS_chr1-1_0058_subunit  (nucleus)

9045. PAS_chr1-1_0061 folding into n (PAS_chr1-1_0061_folding_n)
   PAS_chr1-1_0061_peptide → PAS_chr1-1_0061_folding  (nucleus)

9046. PAS_chr1-1_0061 Misfolding (PAS_chr1-1_0061_misfold_n)
   PAS_chr1-1_0061_folding → PAS_chr1-1_0061_misfolding  (nucleus)

9047. PAS_chr1-1_0061 Misfolding (PAS_chr1-1_0061_degradation_misfolding_n)
   PAS_chr1-1_0061_misfolding → PAS_chr1-1_0061_subunit  (nucleus)

9048. PAS_chr1-1_0065 folding into n (PAS_chr1-1_0065_folding_n)
   PAS_chr1-1_0065_peptide → PAS_chr1-1_0065_folding  (nucleus)

9049. PAS_chr1-1_0065 Misfolding (PAS_chr1-1_0065_misfold_n)
   PAS_chr1-1_0065_folding → PAS_chr1-1_0065_misfolding  (nucleus)

9050. PAS_chr1-1_0065 Misfolding (PAS_chr1-1_0065_degradation_misfolding_n)
   PAS_chr1-1_0065_misfolding → PAS_chr1-1_0065_subunit  (nucleus)

9051. PAS_chr1-1_0088 folding into n (PAS_chr1-1_0088_folding_n)
   PAS_chr1-1_0088_peptide → PAS_chr1-1_0088_folding  (nucleus)

9052. PAS_chr1-1_0088 Misfolding (PAS_chr1-1_0088_misfold_n)
   PAS_chr1-1_0088_folding → PAS_chr1-1_0088_misfolding  (nucleus)

9053. PAS_chr1-1_0088 Misfolding (PAS_chr1-1_0088_degradation_misfolding_n)
   PAS_chr1-1_0088_misfolding → PAS_chr1-1_0088_subunit  (nucleus)

9054. PAS_chr1-1_0179 folding into n (PAS_chr1-1_0179_folding_n)
   PAS_chr1-1_0179_peptide → PAS_chr1-1_0179_folding  (nucleus)

9055. PAS_chr1-1_0179 Misfolding (PAS_chr1-1_0179_misfold_n)
   PAS_chr1-1_0179_folding → PAS_chr1-1_0179_misfolding  (nucleus)

9056. PAS_chr1-1_0179 Misfolding (PAS_chr1-1_0179_degradation_misfolding_n)
   PAS_chr1-1_0179_misfolding → PAS_chr1-1_0179_subunit  (nucleus)

9057. PAS_chr1-1_0187 folding into n (PAS_chr1-1_0187_folding_n)
   PAS_chr1-1_0187_peptide → PAS_chr1-1_0187_folding  (nucleus)

9058. PAS_chr1-1_0187 Misfolding (PAS_chr1-1_0187_misfold_n)
   PAS_chr1-1_0187_folding → PAS_chr1-1_0187_misfolding  (nucleus)

9059. PAS_chr1-1_0187 Misfolding (PAS_chr1-1_0187_degradation_misfolding_n)
   PAS_chr1-1_0187_misfolding → PAS_chr1-1_0187_subunit  (nucleus)

9060. PAS_chr1-1_0291 folding into n (PAS_chr1-1_0291_folding_n)
   PAS_chr1-1_0291_peptide → PAS_chr1-1_0291_folding  (nucleus)

9061. PAS_chr1-1_0291 Misfolding (PAS_chr1-1_0291_misfold_n)
   PAS_chr1-1_0291_folding → PAS_chr1-1_0291_misfolding  (nucleus)

9062. PAS_chr1-1_0291 Misfolding (PAS_chr1-1_0291_degradation_misfolding_n)
   PAS_chr1-1_0291_misfolding → PAS_chr1-1_0291_subunit  (nucleus)

9063. PAS_chr1-1_0292 folding into n (PAS_chr1-1_0292_folding_n)
   PAS_chr1-1_0292_peptide → PAS_chr1-1_0292_folding  (nucleus)

9064. PAS_chr1-1_0292 Misfolding (PAS_chr1-1_0292_misfold_n)
   PAS_chr1-1_0292_folding → PAS_chr1-1_0292_misfolding  (nucleus)

9065. PAS_chr1-1_0292 Misfolding (PAS_chr1-1_0292_degradation_misfolding_n)
   PAS_chr1-1_0292_misfolding → PAS_chr1-1_0292_subunit  (nucleus)

9066. PAS_chr1-1_0331 folding into n (PAS_chr1-1_0331_folding_n)
   PAS_chr1-1_0331_peptide → PAS_chr1-1_0331_folding  (nucleus)

9067. PAS_chr1-1_0331 Misfolding (PAS_chr1-1_0331_misfold_n)
   PAS_chr1-1_0331_folding → PAS_chr1-1_0331_misfolding  (nucleus)

9068. PAS_chr1-1_0331 Misfolding (PAS_chr1-1_0331_degradation_misfolding_n)
   PAS_chr1-1_0331_misfolding → PAS_chr1-1_0331_subunit  (nucleus)

9069. PAS_chr1-1_0335 folding into n (PAS_chr1-1_0335_folding_n)
   PAS_chr1-1_0335_peptide → PAS_chr1-1_0335_folding  (nucleus)

9070. PAS_chr1-1_0335 Misfolding (PAS_chr1-1_0335_misfold_n)
   PAS_chr1-1_0335_folding → PAS_chr1-1_0335_misfolding  (nucleus)

9071. PAS_chr1-1_0335 Misfolding (PAS_chr1-1_0335_degradation_misfolding_n)
   PAS_chr1-1_0335_misfolding → PAS_chr1-1_0335_subunit  (nucleus)

9072. PAS_chr1-1_0349 folding into n (PAS_chr1-1_0349_folding_n)
   PAS_chr1-1_0349_peptide → PAS_chr1-1_0349_folding  (nucleus)

9073. PAS_chr1-1_0349 Misfolding (PAS_chr1-1_0349_misfold_n)
   PAS_chr1-1_0349_folding → PAS_chr1-1_0349_misfolding  (nucleus)

9074. PAS_chr1-1_0349 Misfolding (PAS_chr1-1_0349_degradation_misfolding_n)
   PAS_chr1-1_0349_misfolding → PAS_chr1-1_0349_subunit  (nucleus)

9075. PAS_chr1-1_0377 folding into n (PAS_chr1-1_0377_folding_n)
   PAS_chr1-1_0377_peptide → PAS_chr1-1_0377_folding  (nucleus)

9076. PAS_chr1-1_0377 Misfolding (PAS_chr1-1_0377_misfold_n)
   PAS_chr1-1_0377_folding → PAS_chr1-1_0377_misfolding  (nucleus)

9077. PAS_chr1-1_0377 Misfolding (PAS_chr1-1_0377_degradation_misfolding_n)
   PAS_chr1-1_0377_misfolding → PAS_chr1-1_0377_subunit  (nucleus)

9078. PAS_chr1-1_0414 folding into n (PAS_chr1-1_0414_folding_n)
   PAS_chr1-1_0414_peptide → PAS_chr1-1_0414_folding  (nucleus)

9079. PAS_chr1-1_0414 Misfolding (PAS_chr1-1_0414_misfold_n)
   PAS_chr1-1_0414_folding → PAS_chr1-1_0414_misfolding  (nucleus)

9080. PAS_chr1-1_0414 Misfolding (PAS_chr1-1_0414_degradation_misfolding_n)
   PAS_chr1-1_0414_misfolding → PAS_chr1-1_0414_subunit  (nucleus)

9081. PAS_chr1-1_0443 folding into n (PAS_chr1-1_0443_folding_n)
   PAS_chr1-1_0443_peptide → PAS_chr1-1_0443_folding  (nucleus)

9082. PAS_chr1-1_0443 Misfolding (PAS_chr1-1_0443_misfold_n)
   PAS_chr1-1_0443_folding → PAS_chr1-1_0443_misfolding  (nucleus)

9083. PAS_chr1-1_0443 Misfolding (PAS_chr1-1_0443_degradation_misfolding_n)
   PAS_chr1-1_0443_misfolding → PAS_chr1-1_0443_subunit  (nucleus)

9084. PAS_chr1-3_0056 folding into n (PAS_chr1-3_0056_folding_n)
   PAS_chr1-3_0056_peptide → PAS_chr1-3_0056_folding  (nucleus)

9085. PAS_chr1-3_0056 Misfolding (PAS_chr1-3_0056_misfold_n)
   PAS_chr1-3_0056_folding → PAS_chr1-3_0056_misfolding  (nucleus)

9086. PAS_chr1-3_0056 Misfolding (PAS_chr1-3_0056_degradation_misfolding_n)
   PAS_chr1-3_0056_misfolding → PAS_chr1-3_0056_subunit  (nucleus)

9087. PAS_chr1-3_0110 folding into n (PAS_chr1-3_0110_folding_n)
   PAS_chr1-3_0110_peptide → PAS_chr1-3_0110_folding  (nucleus)

9088. PAS_chr1-3_0110 Misfolding (PAS_chr1-3_0110_misfold_n)
   PAS_chr1-3_0110_folding → PAS_chr1-3_0110_misfolding  (nucleus)

9089. PAS_chr1-3_0110 Misfolding (PAS_chr1-3_0110_degradation_misfolding_n)
   PAS_chr1-3_0110_misfolding → PAS_chr1-3_0110_subunit  (nucleus)

9090. PAS_chr1-3_0112 folding into n (PAS_chr1-3_0112_folding_n)
   PAS_chr1-3_0112_peptide → PAS_chr1-3_0112_folding  (nucleus)

9091. PAS_chr1-3_0112 Misfolding (PAS_chr1-3_0112_misfold_n)
   PAS_chr1-3_0112_folding → PAS_chr1-3_0112_misfolding  (nucleus)

9092. PAS_chr1-3_0112 Misfolding (PAS_chr1-3_0112_degradation_misfolding_n)
   PAS_chr1-3_0112_misfolding → PAS_chr1-3_0112_subunit  (nucleus)

9093. PAS_chr1-3_0123 folding into n (PAS_chr1-3_0123_folding_n)
   PAS_chr1-3_0123_peptide → PAS_chr1-3_0123_folding  (nucleus)

9094. PAS_chr1-3_0123 Misfolding (PAS_chr1-3_0123_misfold_n)
   PAS_chr1-3_0123_folding → PAS_chr1-3_0123_misfolding  (nucleus)

9095. PAS_chr1-3_0123 Misfolding (PAS_chr1-3_0123_degradation_misfolding_n)
   PAS_chr1-3_0123_misfolding → PAS_chr1-3_0123_subunit  (nucleus)

9096. PAS_chr1-3_0188 folding into n (PAS_chr1-3_0188_folding_n)
   PAS_chr1-3_0188_peptide → PAS_chr1-3_0188_folding  (nucleus)

9097. PAS_chr1-3_0188 Misfolding (PAS_chr1-3_0188_misfold_n)
   PAS_chr1-3_0188_folding → PAS_chr1-3_0188_misfolding  (nucleus)

9098. PAS_chr1-3_0188 Misfolding (PAS_chr1-3_0188_degradation_misfolding_n)
   PAS_chr1-3_0188_misfolding → PAS_chr1-3_0188_subunit  (nucleus)

9099. PAS_chr1-3_0228 folding into n (PAS_chr1-3_0228_folding_n)
   PAS_chr1-3_0228_peptide → PAS_chr1-3_0228_folding  (nucleus)

9100. PAS_chr1-3_0228 Misfolding (PAS_chr1-3_0228_misfold_n)
   PAS_chr1-3_0228_folding → PAS_chr1-3_0228_misfolding  (nucleus)

9101. PAS_chr1-3_0228 Misfolding (PAS_chr1-3_0228_degradation_misfolding_n)
   PAS_chr1-3_0228_misfolding → PAS_chr1-3_0228_subunit  (nucleus)

9102. PAS_chr1-3_0272 folding into n (PAS_chr1-3_0272_folding_n)
   PAS_chr1-3_0272_peptide → PAS_chr1-3_0272_folding  (nucleus)

9103. PAS_chr1-3_0272 Misfolding (PAS_chr1-3_0272_misfold_n)
   PAS_chr1-3_0272_folding → PAS_chr1-3_0272_misfolding  (nucleus)

9104. PAS_chr1-3_0272 Misfolding (PAS_chr1-3_0272_degradation_misfolding_n)
   PAS_chr1-3_0272_misfolding → PAS_chr1-3_0272_subunit  (nucleus)

9105. PAS_chr1-4_0211 folding into n (PAS_chr1-4_0211_folding_n)
   PAS_chr1-4_0211_peptide → PAS_chr1-4_0211_folding  (nucleus)

9106. PAS_chr1-4_0211 Misfolding (PAS_chr1-4_0211_misfold_n)
   PAS_chr1-4_0211_folding → PAS_chr1-4_0211_misfolding  (nucleus)

9107. PAS_chr1-4_0211 Misfolding (PAS_chr1-4_0211_degradation_misfolding_n)
   PAS_chr1-4_0211_misfolding → PAS_chr1-4_0211_subunit  (nucleus)

9108. PAS_chr1-4_0276 folding into n (PAS_chr1-4_0276_folding_n)
   PAS_chr1-4_0276_peptide → PAS_chr1-4_0276_folding  (nucleus)

9109. PAS_chr1-4_0276 Misfolding (PAS_chr1-4_0276_misfold_n)
   PAS_chr1-4_0276_folding → PAS_chr1-4_0276_misfolding  (nucleus)

9110. PAS_chr1-4_0276 Misfolding (PAS_chr1-4_0276_degradation_misfolding_n)
   PAS_chr1-4_0276_misfolding → PAS_chr1-4_0276_subunit  (nucleus)

9111. PAS_chr1-4_0277 folding into n (PAS_chr1-4_0277_folding_n)
   PAS_chr1-4_0277_peptide → PAS_chr1-4_0277_folding  (nucleus)

9112. PAS_chr1-4_0277 Misfolding (PAS_chr1-4_0277_misfold_n)
   PAS_chr1-4_0277_folding → PAS_chr1-4_0277_misfolding  (nucleus)

9113. PAS_chr1-4_0277 Misfolding (PAS_chr1-4_0277_degradation_misfolding_n)
   PAS_chr1-4_0277_misfolding → PAS_chr1-4_0277_subunit  (nucleus)

9114. PAS_chr1-4_0285 folding into n (PAS_chr1-4_0285_folding_n)
   PAS_chr1-4_0285_peptide → PAS_chr1-4_0285_folding  (nucleus)

9115. PAS_chr1-4_0285 Misfolding (PAS_chr1-4_0285_misfold_n)
   PAS_chr1-4_0285_folding → PAS_chr1-4_0285_misfolding  (nucleus)

9116. PAS_chr1-4_0285 Misfolding (PAS_chr1-4_0285_degradation_misfolding_n)
   PAS_chr1-4_0285_misfolding → PAS_chr1-4_0285_subunit  (nucleus)

9117. PAS_chr1-4_0311 folding into n (PAS_chr1-4_0311_folding_n)
   PAS_chr1-4_0311_peptide → PAS_chr1-4_0311_folding  (nucleus)

9118. PAS_chr1-4_0311 Misfolding (PAS_chr1-4_0311_misfold_n)
   PAS_chr1-4_0311_folding → PAS_chr1-4_0311_misfolding  (nucleus)

9119. PAS_chr1-4_0311 Misfolding (PAS_chr1-4_0311_degradation_misfolding_n)
   PAS_chr1-4_0311_misfolding → PAS_chr1-4_0311_subunit  (nucleus)

9120. PAS_chr1-4_0319 folding into n (PAS_chr1-4_0319_folding_n)
   PAS_chr1-4_0319_peptide → PAS_chr1-4_0319_folding  (nucleus)

9121. PAS_chr1-4_0319 Misfolding (PAS_chr1-4_0319_misfold_n)
   PAS_chr1-4_0319_folding → PAS_chr1-4_0319_misfolding  (nucleus)

9122. PAS_chr1-4_0319 Misfolding (PAS_chr1-4_0319_degradation_misfolding_n)
   PAS_chr1-4_0319_misfolding → PAS_chr1-4_0319_subunit  (nucleus)

9123. PAS_chr1-4_0356 folding into n (PAS_chr1-4_0356_folding_n)
   PAS_chr1-4_0356_peptide → PAS_chr1-4_0356_folding  (nucleus)

9124. PAS_chr1-4_0356 Misfolding (PAS_chr1-4_0356_misfold_n)
   PAS_chr1-4_0356_folding → PAS_chr1-4_0356_misfolding  (nucleus)

9125. PAS_chr1-4_0356 Misfolding (PAS_chr1-4_0356_degradation_misfolding_n)
   PAS_chr1-4_0356_misfolding → PAS_chr1-4_0356_subunit  (nucleus)

9126. PAS_chr1-4_0403 folding into n (PAS_chr1-4_0403_folding_n)
   PAS_chr1-4_0403_peptide → PAS_chr1-4_0403_folding  (nucleus)

9127. PAS_chr1-4_0403 Misfolding (PAS_chr1-4_0403_misfold_n)
   PAS_chr1-4_0403_folding → PAS_chr1-4_0403_misfolding  (nucleus)

9128. PAS_chr1-4_0403 Misfolding (PAS_chr1-4_0403_degradation_misfolding_n)
   PAS_chr1-4_0403_misfolding → PAS_chr1-4_0403_subunit  (nucleus)

9129. PAS chr1-4 0490 ERAD misfold sec Kar2p complex (PAS_chr1-4_0490_misfold_ERAD_sec_Kar2p_complex)
   3 ATP + 3 H2O + PAS_chr1-4_0490 → 3 ADP + 3 Phosphate + 3 H+ + PAS_chr1-4_0490_misf  (endoplasmic reticulum)

9130. PAS_chr1-4_0490_ERAD2B
   PAS_chr1-4_0490_misf → PAS_chr1-4_0490_misf_G1  (endoplasmic reticulum)

9131. PAS_chr1-4_0490_ER no real function3 (PAS_chr1-4_0490_ERAD3B)
   PAS_chr1-4_0490_misf_G1 → PAS_chr1-4_0490_misf_G2  (endoplasmic reticulum)

9132. PAS_chr1-4_0490_ER no real function4 (PAS_chr1-4_0490_ERAD4B)
   PAS_chr1-4_0490_misf_G2 → PAS_chr1-4_0490_misf_G3  (endoplasmic reticulum)

9133. PAS chr1-4 0490 GPImisfoldII (PAS_chr1-4_0490_ERAD5B)
   PAS_chr1-4_0490_misf_G3 → PAS_chr1-4_0490_misf_G4  (endoplasmic reticulum)

9134. PAS_chr1-4_0490_Survaliancecplx formation of misfoled protein_Yos9p_Hrd3p_Hrd1p_Usa1p_Der1p (PAS_chr1-4_0490_ERADL_sec_Ubc6p_Ubc7p_Yos9p_Hrd1p_Hrd3p_Der1p_Usa1p_complex)
   PAS_chr1-4_0490_misf_G4 → PAS_chr1-4_0490_misf_G5  (endoplasmic reticulum)

9135. PAS_chr1-4_0490_cycle_accumulation
   PAS_chr1-4_0490_misf → PAS_chr1-4_0490_misf2  (endoplasmic reticulum)

9136. PAS chr1-4 0490 cycle accumulation sec acc kar2p complex (PAS_chr1-4_0490_cycle_accumulation_sec_acc_Kar2p_complex)
   30 ATP + 30 H2O + PAS_chr1-4_0490_misf2 → 30 ADP + 30 Phosphate + 30 H+ + PAS_chr1-4_0490_misfolding_acc  (endoplasmic reticulum)

9137. PAS chr1-4 0490 ERAD sec Dsk2p Rad23p Uba1p complex (PAS_chr1-4_0490_ERAD7C_sec_Dsk2p_Rad23p_Uba1p_complex)
   PAS_chr1-4_0490_misf_G6 → PAS_chr1-4_0490_misfolding  (cytoplasm)

9138. PAS_chr1-4_0490_degradation_misfolding_c
   PAS_chr1-4_0490_misfolding → PAS_chr1-4_0490_subunit  (cytoplasm)

9139. r_PAS_chr1-4_0490_subunit_degradation
   126 H2O + 126 ATP + PAS_chr1-4_0490_subunit → 126 H+ + 126 Phosphate + L-Glutamine + 19 L-Glutamate + 126 ADP + 2 L-Methionine + 11 L-Serine + 15 L-Alanine + 8 L-Aspartate + 11 Glycine + 3 L-Asparagine + 2 L-Phenylalanine + 5 L-Lysine + 2 L-Threonine + 7 L-Leucine + 5 L-Valine + 3 L-Proline + 4 L-Isoleucine  (cytoplasm)

9140. PAS_chr1-4_0490_s_COPII_normal_ERGL1A_sec_Sec12p_Sar1p_Sec23p_Sec24p_Erv29p_Bet1p_Bos1p_complex Pre budding complex forming for soluble proteins (PAS_chr1-4_0490_COPII_normal_ERGL1A_sec_Sec12p_Sar1p_Sec23p_Sec24p_Erv29p_Bet1p_Bos1p_complex)
   H2O + GTP + PAS_chr1-4_0490 → Phosphate + H+ + GDP + PAS_chr1-4_0490_COP_coated  (endoplasmic reticulum)

9141. PAS_chr1-4_0490_s_COPII_normal_ERGL1A_sec_Sec12p_Sar1p_Shl23p_Lst1p_Erv29p_Bet1p_Bos1p_complex Pre budding complex forming for soluble proteins (PAS_chr1-4_0490_COPII_normal_ERGL1A_sec_Sec12p_Sar1p_Shl23p_Lst1p_Erv29p_Bet1p_Bos1p_complex)
   H2O + GTP + PAS_chr1-4_0490 → Phosphate + H+ + GDP + PAS_chr1-4_0490_COP_coated  (endoplasmic reticulum)

9142. PAS_chr1-4_0490 Mature (PAS_chr1-4_0490_Mature)
   PAS_chr1-4_0490 → PAS_chr1-4_0490_mature  (Golgi)

9143. PAS_chr1-4_0493 folding into n (PAS_chr1-4_0493_folding_n)
   PAS_chr1-4_0493_peptide → PAS_chr1-4_0493_folding  (nucleus)

9144. PAS_chr1-4_0493 Misfolding (PAS_chr1-4_0493_misfold_n)
   PAS_chr1-4_0493_folding → PAS_chr1-4_0493_misfolding  (nucleus)

9145. PAS_chr1-4_0493 Misfolding (PAS_chr1-4_0493_degradation_misfolding_n)
   PAS_chr1-4_0493_misfolding → PAS_chr1-4_0493_subunit  (nucleus)

9146. PAS_chr1-4_0539 folding into n (PAS_chr1-4_0539_folding_n)
   PAS_chr1-4_0539_peptide → PAS_chr1-4_0539_folding  (nucleus)

9147. PAS_chr1-4_0539 Misfolding (PAS_chr1-4_0539_misfold_n)
   PAS_chr1-4_0539_folding → PAS_chr1-4_0539_misfolding  (nucleus)

9148. PAS_chr1-4_0539 Misfolding (PAS_chr1-4_0539_degradation_misfolding_n)
   PAS_chr1-4_0539_misfolding → PAS_chr1-4_0539_subunit  (nucleus)

9149. PAS_chr1-4_0592 folding into n (PAS_chr1-4_0592_folding_n)
   PAS_chr1-4_0592_peptide → PAS_chr1-4_0592_folding  (nucleus)

9150. PAS_chr1-4_0592 Misfolding (PAS_chr1-4_0592_misfold_n)
   PAS_chr1-4_0592_folding → PAS_chr1-4_0592_misfolding  (nucleus)

9151. PAS_chr1-4_0592 Misfolding (PAS_chr1-4_0592_degradation_misfolding_n)
   PAS_chr1-4_0592_misfolding → PAS_chr1-4_0592_subunit  (nucleus)

9152. PAS_chr1-4_0640 folding into n (PAS_chr1-4_0640_folding_n)
   PAS_chr1-4_0640_peptide → PAS_chr1-4_0640_folding  (nucleus)

9153. PAS_chr1-4_0640 Misfolding (PAS_chr1-4_0640_misfold_n)
   PAS_chr1-4_0640_folding → PAS_chr1-4_0640_misfolding  (nucleus)

9154. PAS_chr1-4_0640 Misfolding (PAS_chr1-4_0640_degradation_misfolding_n)
   PAS_chr1-4_0640_misfolding → PAS_chr1-4_0640_subunit  (nucleus)

9155. PAS_chr1-4_0642 folding into n (PAS_chr1-4_0642_folding_n)
   PAS_chr1-4_0642_peptide → PAS_chr1-4_0642_folding  (nucleus)

9156. PAS_chr1-4_0642 Misfolding (PAS_chr1-4_0642_misfold_n)
   PAS_chr1-4_0642_folding → PAS_chr1-4_0642_misfolding  (nucleus)

9157. PAS_chr1-4_0642 Misfolding (PAS_chr1-4_0642_degradation_misfolding_n)
   PAS_chr1-4_0642_misfolding → PAS_chr1-4_0642_subunit  (nucleus)

9158. PAS_chr1-4_0664 folding into n (PAS_chr1-4_0664_folding_n)
   PAS_chr1-4_0664_peptide → PAS_chr1-4_0664_folding  (nucleus)

9159. PAS_chr1-4_0664 Misfolding (PAS_chr1-4_0664_misfold_n)
   PAS_chr1-4_0664_folding → PAS_chr1-4_0664_misfolding  (nucleus)

9160. PAS_chr1-4_0664 Misfolding (PAS_chr1-4_0664_degradation_misfolding_n)
   PAS_chr1-4_0664_misfolding → PAS_chr1-4_0664_subunit  (nucleus)

9161. PAS_chr2-1_0030 folding into n (PAS_chr2-1_0030_folding_n)
   PAS_chr2-1_0030_peptide → PAS_chr2-1_0030_folding  (nucleus)

9162. PAS_chr2-1_0030 Misfolding (PAS_chr2-1_0030_misfold_n)
   PAS_chr2-1_0030_folding → PAS_chr2-1_0030_misfolding  (nucleus)

9163. PAS_chr2-1_0030 Misfolding (PAS_chr2-1_0030_degradation_misfolding_n)
   PAS_chr2-1_0030_misfolding → PAS_chr2-1_0030_subunit  (nucleus)

9164. PAS_chr2-1_0234 folding into n (PAS_chr2-1_0234_folding_n)
   PAS_chr2-1_0234_peptide → PAS_chr2-1_0234_folding  (nucleus)

9165. PAS_chr2-1_0234 Misfolding (PAS_chr2-1_0234_misfold_n)
   PAS_chr2-1_0234_folding → PAS_chr2-1_0234_misfolding  (nucleus)

9166. PAS_chr2-1_0234 Misfolding (PAS_chr2-1_0234_degradation_misfolding_n)
   PAS_chr2-1_0234_misfolding → PAS_chr2-1_0234_subunit  (nucleus)

9167. PAS_chr2-1_0245 folding into n (PAS_chr2-1_0245_folding_n)
   PAS_chr2-1_0245_peptide → PAS_chr2-1_0245_folding  (nucleus)

9168. PAS_chr2-1_0245 Misfolding (PAS_chr2-1_0245_misfold_n)
   PAS_chr2-1_0245_folding → PAS_chr2-1_0245_misfolding  (nucleus)

9169. PAS_chr2-1_0245 Misfolding (PAS_chr2-1_0245_degradation_misfolding_n)
   PAS_chr2-1_0245_misfolding → PAS_chr2-1_0245_subunit  (nucleus)

9170. PAS_chr2-1_0378 folding into n (PAS_chr2-1_0378_folding_n)
   PAS_chr2-1_0378_peptide → PAS_chr2-1_0378_folding  (nucleus)

9171. PAS_chr2-1_0378 Misfolding (PAS_chr2-1_0378_misfold_n)
   PAS_chr2-1_0378_folding → PAS_chr2-1_0378_misfolding  (nucleus)

9172. PAS_chr2-1_0378 Misfolding (PAS_chr2-1_0378_degradation_misfolding_n)
   PAS_chr2-1_0378_misfolding → PAS_chr2-1_0378_subunit  (nucleus)

9173. PAS_chr2-1_0481 folding into n (PAS_chr2-1_0481_folding_n)
   PAS_chr2-1_0481_peptide → PAS_chr2-1_0481_folding  (nucleus)

9174. Mach_Ribosome_complex_formation
   PAS_chr3_1091_folding [cytoplasm] + PAS_chr1-4_0471_folding [cytoplasm] + PAS_chr4_0524_folding [cytoplasm] + PAS_chr1-4_0589_folding [cytoplasm] + PAS_chr1-3_0115_folding [cytoplasm] + PAS_chr4_0246_folding [cytoplasm] + PAS_chr3_0762_folding [cytoplasm] + PAS_FragD_0014_folding [cytoplasm] + PAS_chr4_0094_folding [cytoplasm] + PAS_chr4_0211_folding [cytoplasm] + PAS_chr1-1_0439_folding [cytoplasm] + PAS_chr1-4_0422_folding [cytoplasm] + PAS_FragD_0013_folding [cytoplasm] + PAS_chr2-1_0584_folding [cytoplasm] + PAS_chr3_1200_folding [cytoplasm] + PAS_chr4_0456_folding [cytoplasm] + PAS_chr2-1_0481_folding [nucleus] + PAS_chr1-4_0491_folding [cytoplasm] + PAS_chr4_0414_folding [cytoplasm] + PAS_chr2-1_0779_folding [cytoplasm] + PAS_chr2-1_0783_folding [cytoplasm] + PAS_chr1-4_0353_folding [cytoplasm] + PAS_chr2-2_0257_folding [cytoplasm] + PAS_chr3_0596_folding [cytoplasm] + PAS_chr1-1_0076_folding [cytoplasm] + PAS_chr2-1_0482_folding [cytoplasm] + PAS_chr4_0348_folding [cytoplasm] + PAS_chr4_0292_folding [cytoplasm] + PAS_chr2-2_0326_folding [cytoplasm] + PAS_chr2-1_0362_folding [cytoplasm] + PAS_chr2-1_0634_folding [cytoplasm] + PAS_chr1-1_0283_folding [cytoplasm] + PAS_chr1-4_0235_folding [cytoplasm] + PAS_chr1-4_0504_folding [cytoplasm] + PAS_chr3_0290_folding [vacuolar membrane] + PAS_chr3_0722_folding [nucleus] + PAS_chr1-4_0063_folding [cytoplasm] + PAS_chr1-1_0183_folding [cytoplasm] + PAS_chr1-1_0219_folding [cytoplasm] + PAS_chr4_0107_folding [cytoplasm] + PAS_chr4_0139_folding [cytoplasm] + PAS_chr1-3_0034_folding [cytoplasm] + PAS_chr1-1_0345_folding [cytoplasm] + PAS_chr4_0131_folding [cytoplasm] + PAS_chr2-2_0229_folding [cytoplasm] + PAS_chr2-1_0022_folding [cytoplasm] + PAS_chr1-1_0216_folding [cytoplasm] + PAS_chr1-1_0382_folding [cytoplasm] + PAS_chr1-1_0236_folding [cytoplasm] + PAS_chr2-2_0054_folding [cytoplasm] + PAS_chr4_0669_folding [cytoplasm] + PAS_chr1-1_0189_folding [cytoplasm] + PAS_chr4_0413_folding [cytoplasm] + PAS_c131_0011_folding [cytoplasm] + PAS_chr2-1_0658_folding [cytoplasm] + PAS_chr4_0208_folding [cytoplasm] + PAS_chr2-2_0109_folding [cytoplasm] + PAS_chr1-4_0352_folding [cytoplasm] + PAS_chr3_0091_folding [cytoplasm] + PAS_chr3_0054_folding [cytoplasm] + PAS_chr1-4_0680_folding [cytoplasm] + PAS_chr4_0041_folding [cytoplasm] + PAS_chr1-3_0300_folding [cytoplasm] + PAS_chr2-1_0086_folding [cytoplasm] + PAS_chr4_0814_folding [cytoplasm] + PAS_chr4_0267_folding [cytoplasm] + AT250_GQ_6800282_folding [cytoplasm] + PAS_chr2-1_0728_folding [cytoplasm] + PAS_chr4_0374_folding [cytoplasm] + PAS_chr2-1_0087_folding [cytoplasm] + PAS_chr4_0180_folding [cytoplasm] + PAS_chr3_1057_folding [cytoplasm] + PAS_chr1-4_0275_folding [cytoplasm] + PAS_chr1-4_0239_folding [cytoplasm] + PAS_chr1-1_0302_folding [cytoplasm] + PAS_FragB_0036_folding [cytoplasm] + PAS_chr1-1_0337_folding [cytoplasm] + PAS_chr1-4_0412_folding [cytoplasm] + PAS_chr2-1_0483_folding [cytoplasm] + PAS_chr2-1_0486_folding [cytoplasm] + AT250_GQ_6804763_folding [cytoplasm] + PAS_chr3_0194_folding [cytoplasm] + PAS_chr3_0335_folding [cytoplasm] + PAS_chr1-3_0068_folding [cytoplasm] + PAS_chr4_0412_folding [cytoplasm] + PAS_chr4_0982_folding [cytoplasm] + PAS_chr1-4_0490_folding [cytoplasm] → Mach_Ribosome_complex [cytoplasm]

9175. PAS_chr2-1_0481 Misfolding (PAS_chr2-1_0481_misfold_n)
   PAS_chr2-1_0481_folding → PAS_chr2-1_0481_misfolding  (nucleus)

9176. PAS_chr2-1_0481 Misfolding (PAS_chr2-1_0481_degradation_misfolding_n)
   PAS_chr2-1_0481_misfolding → PAS_chr2-1_0481_subunit  (nucleus)

9177. PAS_chr2-1_0592 folding into n (PAS_chr2-1_0592_folding_n)
   PAS_chr2-1_0592_peptide → PAS_chr2-1_0592_folding  (nucleus)

9178. PAS_chr2-1_0592 Misfolding (PAS_chr2-1_0592_misfold_n)
   PAS_chr2-1_0592_folding → PAS_chr2-1_0592_misfolding  (nucleus)

9179. PAS_chr2-1_0592 Misfolding (PAS_chr2-1_0592_degradation_misfolding_n)
   PAS_chr2-1_0592_misfolding → PAS_chr2-1_0592_subunit  (nucleus)

9180. PAS_chr2-1_0606 folding into n (PAS_chr2-1_0606_folding_n)
   PAS_chr2-1_0606_peptide → PAS_chr2-1_0606_folding  (nucleus)

9181. PAS_chr2-1_0606 Misfolding (PAS_chr2-1_0606_misfold_n)
   PAS_chr2-1_0606_folding → PAS_chr2-1_0606_misfolding  (nucleus)

9182. PAS_chr2-1_0606 Misfolding (PAS_chr2-1_0606_degradation_misfolding_n)
   PAS_chr2-1_0606_misfolding → PAS_chr2-1_0606_subunit  (nucleus)

9183. PAS_chr2-1_0655 folding into n (PAS_chr2-1_0655_folding_n)
   PAS_chr2-1_0655_peptide → PAS_chr2-1_0655_folding  (nucleus)

9184. PAS_chr2-1_0655 Misfolding (PAS_chr2-1_0655_misfold_n)
   PAS_chr2-1_0655_folding → PAS_chr2-1_0655_misfolding  (nucleus)

9185. PAS_chr2-1_0655 Misfolding (PAS_chr2-1_0655_degradation_misfolding_n)
   PAS_chr2-1_0655_misfolding → PAS_chr2-1_0655_subunit  (nucleus)

9186. PAS_chr2-1_0680 folding into n (PAS_chr2-1_0680_folding_n)
   PAS_chr2-1_0680_peptide → PAS_chr2-1_0680_folding  (nucleus)

9187. PAS_chr2-1_0680 Misfolding (PAS_chr2-1_0680_misfold_n)
   PAS_chr2-1_0680_folding → PAS_chr2-1_0680_misfolding  (nucleus)

9188. PAS_chr2-1_0680 Misfolding (PAS_chr2-1_0680_degradation_misfolding_n)
   PAS_chr2-1_0680_misfolding → PAS_chr2-1_0680_subunit  (nucleus)

9189. PAS_chr2-1_0709 folding into n (PAS_chr2-1_0709_folding_n)
   PAS_chr2-1_0709_peptide → PAS_chr2-1_0709_folding  (nucleus)

9190. PAS_chr2-1_0709 Misfolding (PAS_chr2-1_0709_misfold_n)
   PAS_chr2-1_0709_folding → PAS_chr2-1_0709_misfolding  (nucleus)

9191. PAS_chr2-1_0709 Misfolding (PAS_chr2-1_0709_degradation_misfolding_n)
   PAS_chr2-1_0709_misfolding → PAS_chr2-1_0709_subunit  (nucleus)

9192. PAS_chr2-1_0725 folding into n (PAS_chr2-1_0725_folding_n)
   PAS_chr2-1_0725_peptide → PAS_chr2-1_0725_folding  (nucleus)

9193. PAS_chr2-1_0725 Misfolding (PAS_chr2-1_0725_misfold_n)
   PAS_chr2-1_0725_folding → PAS_chr2-1_0725_misfolding  (nucleus)

9194. PAS_chr2-1_0725 Misfolding (PAS_chr2-1_0725_degradation_misfolding_n)
   PAS_chr2-1_0725_misfolding → PAS_chr2-1_0725_subunit  (nucleus)

9195. PAS_chr2-1_0781 folding into n (PAS_chr2-1_0781_folding_n)
   PAS_chr2-1_0781_peptide → PAS_chr2-1_0781_folding  (nucleus)

9196. PAS_chr2-1_0781 Misfolding (PAS_chr2-1_0781_misfold_n)
   PAS_chr2-1_0781_folding → PAS_chr2-1_0781_misfolding  (nucleus)

9197. PAS_chr2-1_0781 Misfolding (PAS_chr2-1_0781_degradation_misfolding_n)
   PAS_chr2-1_0781_misfolding → PAS_chr2-1_0781_subunit  (nucleus)

9198. PAS_chr2-1_0861 folding into n (PAS_chr2-1_0861_folding_n)
   PAS_chr2-1_0861_peptide → PAS_chr2-1_0861_folding  (nucleus)

9199. PAS_chr2-1_0861 Misfolding (PAS_chr2-1_0861_misfold_n)
   PAS_chr2-1_0861_folding → PAS_chr2-1_0861_misfolding  (nucleus)

9200. PAS_chr2-1_0861 Misfolding (PAS_chr2-1_0861_degradation_misfolding_n)
   PAS_chr2-1_0861_misfolding → PAS_chr2-1_0861_subunit  (nucleus)

9201. PAS_chr2-1_0863 folding into n (PAS_chr2-1_0863_folding_n)
   PAS_chr2-1_0863_peptide → PAS_chr2-1_0863_folding  (nucleus)

9202. PAS_chr2-1_0863 Misfolding (PAS_chr2-1_0863_misfold_n)
   PAS_chr2-1_0863_folding → PAS_chr2-1_0863_misfolding  (nucleus)

9203. PAS_chr2-1_0863 Misfolding (PAS_chr2-1_0863_degradation_misfolding_n)
   PAS_chr2-1_0863_misfolding → PAS_chr2-1_0863_subunit  (nucleus)

9204. PAS_chr2-2_0045 folding into n (PAS_chr2-2_0045_folding_n)
   PAS_chr2-2_0045_peptide → PAS_chr2-2_0045_folding  (nucleus)

9205. PAS_chr2-2_0045 Misfolding (PAS_chr2-2_0045_misfold_n)
   PAS_chr2-2_0045_folding → PAS_chr2-2_0045_misfolding  (nucleus)

9206. PAS_chr2-2_0045 Misfolding (PAS_chr2-2_0045_degradation_misfolding_n)
   PAS_chr2-2_0045_misfolding → PAS_chr2-2_0045_subunit  (nucleus)

9207. PAS_chr2-2_0055 folding into n (PAS_chr2-2_0055_folding_n)
   PAS_chr2-2_0055_peptide → PAS_chr2-2_0055_folding  (nucleus)

9208. PAS_chr2-2_0055 Misfolding (PAS_chr2-2_0055_misfold_n)
   PAS_chr2-2_0055_folding → PAS_chr2-2_0055_misfolding  (nucleus)

9209. PAS_chr2-2_0055 Misfolding (PAS_chr2-2_0055_degradation_misfolding_n)
   PAS_chr2-2_0055_misfolding → PAS_chr2-2_0055_subunit  (nucleus)

9210. PAS_chr2-2_0099 folding into n (PAS_chr2-2_0099_folding_n)
   PAS_chr2-2_0099_peptide → PAS_chr2-2_0099_folding  (nucleus)

9211. PAS_chr2-2_0099 Misfolding (PAS_chr2-2_0099_misfold_n)
   PAS_chr2-2_0099_folding → PAS_chr2-2_0099_misfolding  (nucleus)

9212. PAS_chr2-2_0099 Misfolding (PAS_chr2-2_0099_degradation_misfolding_n)
   PAS_chr2-2_0099_misfolding → PAS_chr2-2_0099_subunit  (nucleus)

9213. PAS_chr2-2_0129 folding into n (PAS_chr2-2_0129_folding_n)
   PAS_chr2-2_0129_peptide → PAS_chr2-2_0129_folding  (nucleus)

9214. PAS_chr2-2_0129 Misfolding (PAS_chr2-2_0129_misfold_n)
   PAS_chr2-2_0129_folding → PAS_chr2-2_0129_misfolding  (nucleus)

9215. PAS_chr2-2_0129 Misfolding (PAS_chr2-2_0129_degradation_misfolding_n)
   PAS_chr2-2_0129_misfolding → PAS_chr2-2_0129_subunit  (nucleus)